One subsystem of KBase model GCF_000024005.1, a genome-scale metabolic model of Chitinophaga pinensis DSM 2588: 10 reactions.
The model file names no subsystems; reactions are grouped by the subsystem or pathway that their identifiers have in BiGG, VMH, KEGG or MetaCyc, so a group may be only a fragment of its pathway.

1. LPS heptose kinase I (LPS core synthesis)
   ATP + heptosyl-heptosyl-kdo2-lipidA => ADP + 4 H+ + phospho-heptosyl-heptosyl-kdo2-lipidA  (cytosol)

2. heptosyltransferase III (LPS core synthesis)
   ADP-L-glycero-D-manno-heptose + phospho-heptosyl-heptosyl-kdo2-lipidA => ADP + heptosyl-phospho-heptosyl-heptosyl-kdo2-lipidA  (cytosol)

3. LPS heptose kinase II (LPS core synthesis)
   ATP + heptosyl-phospho-heptosyl-heptosyl-kdo2-lipidA => ADP + H+ + phospho-heptosyl-phospho-heptosyl-heptosyl-kdo2-lipidA  (cytosol)

4. 3-deoxy-D-manno-octulosonic acid transferase III (LPS core biosynthesis)
   CMP-KDO + phospho-heptosyl-phospho-heptosyl-heptosyl-kdo2-lipidA => CMP + H+ + kdo-phospho-heptosyl-phospho-heptosyl-heptosyl-kdo2-lipidA  (cytosol)

5. rhamnosyltransferase I (LPS core biosynthesis)
   4 H+ + dTDP-rhamnose + kdo-phospho-heptosyl-phospho-heptosyl-heptosyl-kdo2-lipidA => dTDP + inner core oligosaccharide lipid A  (cytosol)

6. glucosyltransferase I (LPS core synthesis)
   UDP-glucose + inner core oligosaccharide lipid A => UDP + 4 H+ + glucosyl-inner core oligosaccharide lipid A  (cytosol)

7. galactosyltransferase I (LPS core synthesis)
   UDP-glucose + glucosyl-inner core oligosaccharide lipid A => UDP + galactosyl-glucosyl-inner core oligosaccharide lipid A  (cytosol)

8. glucosyltransferase II (LPS core synthesis)
   UDP-glucose + galactosyl-glucosyl-inner core oligosaccharide lipid A => UDP + glucosyl-galactosyl-glucosyl-inner core oligosaccharide lipid A  (cytosol)

9. glucosyltransferase III (LPS core synthesis)
   UDP-glucose + glucosyl-galactosyl-glucosyl-inner core oligosaccharide lipid A => UDP + glucosyl-glucosyl-galactosyl-glucosyl-inner core oligosaccharide lipid A  (cytosol)

10. heptosyltransferase IV (LPS core synthesis)
   ADP-L-glycero-D-manno-heptose + glucosyl-glucosyl-galactosyl-glucosyl-inner core oligosaccharide lipid A => ADP + core oligosaccharide lipid A  (cytosol)

Subsystem: Lipopolysaccharide Biosynthesis / Recycling